One subsystem of filtered-Reactions.tbl (DriesClose/Validation-PaRMMoSaHN), a genome-scale metabolic model of an organism or community that the file does not name: 4 reactions and 4 genes.

1. deamido-NAD+:ammonia ligase (AMP-forming), EC 6.3.5.1
   NH3 + ATP + Deamido-NAD → PPi + 2 H+ + NAD + AMP  (cytosol)
   Genes: HFBJIN_05665

2. Deamido-NAD+:L-glutamine amido-ligase (AMP-forming), EC 6.3.5.1
   H2O + ATP + L-Glutamine + Deamido-NAD → PPi + 2 H+ + NAD + L-Glutamate + AMP  (cytosol)
   Genes: HFBJIN_05665

3. glycerone phosphate:iminosuccinate alkyltransferase (cyclizing), EC 2.5.1.72
   Iminoaspartate + Glycerone-phosphate → 2 H2O + Phosphate + Quinolinate  (cytosol)
   Genes: HFBJIN_04420

4. Nicotinate-nucleotide:pyrophosphate phosphoribosyltransferase (carboxylating), EC 2.4.2.19
   H+ + PRPP + Quinolinate → PPi + CO2 + Nicotinate ribonucleotide  (cytosol)
   Genes: HFBJIN_04425 or HFBJIN_04430

Subsystem: NAD de novo biosynthesis IV (anaerobic)